One subsystem of SRR9206015.asm1 (Gibbons-Lab/2021_microbiome_course_data), a genome-scale metabolic model of an organism or community that the file does not name: 97 reactions and 20 genes.
The model file names no subsystems; reactions are grouped by the subsystem or pathway that their identifiers have in BiGG, VMH, KEGG or MetaCyc, so a group may be only a fragment of its pathway.

reaction | equation | compartment | EC | gene rule | PMID
2-acyl-glycerophospho-ethanolamine acyltransferase (n-C14:0) | 2-Acyl-sn-glycero-3-phosphoethanolamine (n-C14:0) + ATP + Tetradecanoate (n-C14:0) → AMP + Phosphatidylethanolamine (ditetradecanoyl, n-C14:0) + Diphosphate | cytosol | - | k141_1278_18 or k141_1485_2 | -
2-acyl-glycerophospho-ethanolamine acyltransferase (n-C16:0) | 2-Acyl-sn-glycero-3-phosphoethanolamine (n-C16:0) + ATP + Hexadecanoate (n-C16:0) → AMP + Phosphatidylethanolamine (dihexadecanoyl, n-C16:0) + Diphosphate | cytosol | 2.3.1.40 | k141_1278_18 or k141_1485_2 | -
2-acyl-glycerophospho-ethanolamine acyltransferase (n-C18:0) | 2-Acyl-sn-glycero-3-phosphoethanolamine (n-C18:0) + ATP + Octadecanoate (n-C18:0) → AMP + Phosphatidylethanolamine (dioctadecanoyl, n-C18:0) + Diphosphate | cytosol | 2.3.1.40 | k141_1278_18 or k141_1485_2 | -
2-acyl-glycerophospho-ethanolamine acyltransferase (n-C18:1) | 2-Acyl-sn-glycero-3-phosphoethanolamine (n-C18:1) + ATP + Octadecenoate (n-C18:1) → AMP + Phosphatidylethanolamine (dioctadec-11-enoyl, n-C18:1) + Diphosphate | cytosol | - | k141_1278_18 or k141_1485_2 | -
2-acyl-glycerophospho-glycerol acyltransferase (n-C18:1) | 2-Acyl-sn-glycero-3-phosphoglycerol (n-C18:1) + ATP + Octadecenoate (n-C18:1) → AMP + Phosphatidylglycerol (dioctadec-11-enoyl, n-C18:1) + Diphosphate | cytosol | - | k141_1278_18 or k141_1485_2 | -
Acyl-(acyl carrier protein):phosphate acyltransferase (C12:0) | Dodecanoyl-ACP (n-C12:0ACP) + H+ + Phosphate → Acyl carrier protein + Dodecanoly-phosphate (n-C12:0) | cytosol | - | k141_2249_26 | -
Acyl-phosphate:glycerol-3-phosphate acyltransferase (C12:0) | Dodecanoly-phosphate (n-C12:0) + Glycerol 3-phosphate → 1-dodecanoyl-sn-glycerol 3-phosphate + H+ + Phosphate | cytosol | - | - | -
1-tetradecanoyl-sn-glycerol 3-phosphate O-acyltransferase (n-C12:0) | 1-dodecanoyl-sn-glycerol 3-phosphate + Dodecanoyl-ACP (n-C12:0ACP) → Acyl carrier protein + 1,2-didodecanoyl-sn-glycerol 3-phosphate | cytosol | 2.3.1.51 | k141_1076_10 | -
CDP-diacylglycerol synthetase (n-C12:0) | CTP + H+ + 1,2-didodecanoyl-sn-glycerol 3-phosphate → CDP-1,2-didodecanoylglycerol + Diphosphate | cytosol | 2.7.7.41 | k141_3038_2 or k141_306_59 or k141_543_19 | -
Phosphatidylglycerol synthase (n-C12:0) | CDP-1,2-didodecanoylglycerol + Glycerol 3-phosphate → CMP + H+ + Phosphatidylglycerophosphate (didodecanoyl, n-C12:0) | cytosol | 2.7.8.5 | k141_3846_1 | -
Phosphatidylglycerol phosphate phosphatase (n-C14:0) | H2O + Phosphatidylglycerophosphate (didodecanoyl, n-C12:0) → Phosphatidylglycerol (didodecanoyl, n-C12:0) + Phosphate | cytosol | 3.1.3.27 | k141_308_139 | -
Phosphatidylserine syntase (n-C12:0) | CDP-1,2-didodecanoylglycerol + L-Serine → CMP + H+ + Phosphatidylserine (didodecanoyl, n-C12:0) | cytosol | 2.7.8.8 | k141_2135_130 | -
Phosphatidylserine decarboxylase (n-C12:0) | H+ + Phosphatidylserine (didodecanoyl, n-C12:0) → CO2 + Phosphatidylethanolamine (didodecanoyl, n-C12:0) | cytosol | 4.1.1.65 | k141_2135_131 | -
Acyl-(acyl carrier protein):phosphate acyltransferase (C14:1) | H+ + Phosphate + Cis-tetradec-7-enoyl-[acyl-carrier protein] (n-C14:1) → Acyl carrier protein + Tetradecanoyl-phosphate (n-C14:1) | cytosol | - | k141_2249_26 | -
Acylphosphatase (C14:1) | H2O + Tetradecanoyl-phosphate (n-C14:1) → 2 H+ + Phosphate + Tetradecenoate (n-C14:1) | cytosol | - | - | -
2-acyl-glycerophospho-ethanolamine acyltransferase (n-C14:1) | 2-Acyl-sn-glycero-3-phosphoethanolamine (n-C14:1) + ATP + Tetradecenoate (n-C14:1) → AMP + Phosphatidylethanolamine (ditetradec-7-enoyl, n-C14:1) + Diphosphate | cytosol | - | k141_1278_18 or k141_1485_2 | -
Acyl-(acyl carrier protein):phosphate acyltransferase (C16:1) | H+ + Cis-hexadec-9-enoyl-[acyl-carrier protein] (n-C16:1) + Phosphate → Acyl carrier protein + Hexadecanoyl-phosphate (n-C16:1) | cytosol | - | k141_2249_26 | -
Acyl-phosphate:glycerol-3-phosphate acyltransferase (C16:1) | Glycerol 3-phosphate + Hexadecanoyl-phosphate (n-C16:1) → 1-hexadec-9-enoyl-sn-glycerol 3-phosphate + H+ + Phosphate | cytosol | - | - | -
1-hexadec-7-enoyl-sn-glycerol 3-phosphate O-acyltransferase (n-C16:1) | 1-hexadec-9-enoyl-sn-glycerol 3-phosphate + Cis-hexadec-9-enoyl-[acyl-carrier protein] (n-C16:1) → Acyl carrier protein + 1,2-dihexadec-9-enoyl-sn-glycerol 3-phosphate | cytosol | 2.3.1.51 | k141_1076_10 | -
CDP-diacylglycerol synthetase (n-C16:1) | CTP + H+ + 1,2-dihexadec-9-enoyl-sn-glycerol 3-phosphate → CDP-1,2-dihexadec-9-enoylglycerol + Diphosphate | cytosol | 2.7.7.41 | k141_3038_2 or k141_306_59 or k141_543_19 | -
Phosphatidylglycerol synthase (n-C16:1) | CDP-1,2-dihexadec-9-enoylglycerol + Glycerol 3-phosphate → CMP + H+ + Phosphatidylglycerophosphate (dihexadec-9-enoyl, n-C16:1) | cytosol | 2.7.8.5 | k141_3846_1 | -
Phosphatidylglycerol phosphate phosphatase (n-C16:1) | H2O + Phosphatidylglycerophosphate (dihexadec-9-enoyl, n-C16:1) → Phosphatidylglycerol (dihexadec-9-enoyl, n-C16:1) + Phosphate | cytosol | 3.1.3.27 | k141_308_139 | -
Phosphatidylserine syntase (n-C16:1) | CDP-1,2-dihexadec-9-enoylglycerol + L-Serine → CMP + H+ + Phosphatidylserine (dihexadec-9-enoyl, n-C16:1) | cytosol | 2.7.8.8 | k141_2135_130 | -
Phosphatidylserine decarboxylase (n-C16:1) | H+ + Phosphatidylserine (dihexadec-9-enoyl, n-C16:1) → CO2 + Phosphatidylethanolamine (dihexadec-9enoyl, n-C16:1) | cytosol | 4.1.1.65 | k141_2135_131 | -
Diacylglycerol kinase (n-C14:0) | 1,2-Diacyl-sn-glycerol (ditetradecanoyl, n-C14:0) + ATP → ADP + H+ + 1,2-ditetradecanoyl-sn-glycerol 3-phosphate | cytosol | - | - | -
CDP-diacylglycerol synthetase (n-C14:0) | CTP + H+ + 1,2-ditetradecanoyl-sn-glycerol 3-phosphate → CDP-1,2-ditetradecanoylglycerol + Diphosphate | cytosol | 2.7.7.41 | k141_3038_2 or k141_306_59 or k141_543_19 | -
Phosphatidylglycerol synthase (n-C14:0) | CDP-1,2-ditetradecanoylglycerol + Glycerol 3-phosphate → CMP + H+ + Phosphatidylglycerophosphate (ditetradecanoyl, n-C14:0) | cytosol | - | k141_3846_1 | -
Phosphatidylglycerol phosphate phosphatase (n-C14:0) | H2O + Phosphatidylglycerophosphate (ditetradecanoyl, n-C14:0) → Phosphatidylglycerol (ditetradecanoyl, n-C14:0) + Phosphate | cytosol | - | k141_308_139 | -
Diacylglycerol kinase (n-C16:0) | 1,2-Diacyl-sn-glycerol (dihexadecanoyl, n-C16:0) + ATP → ADP + H+ + 1,2-dihexadecanoyl-sn-glycerol 3-phosphate | cytosol | 2.7.1.107 | - | -
CDP-diacylglycerol synthetase (n-C16:0) | CTP + H+ + 1,2-dihexadecanoyl-sn-glycerol 3-phosphate → CDP-1,2-dihexadecanoylglycerol + Diphosphate | cytosol | 2.7.7.41 | k141_3038_2 or k141_306_59 or k141_543_19 | -
CLS | CDP-1,2-dihexadecanoylglycerol + Phosphatidylglycerol (dihexadecanoyl, n-C16:0) ⇌ Cardiolipin (tetrahexadecanoyl, n-C16:0) + CMP + H+ | cytosol | - | - | -
Cardiolipin synthase (n-C16:0) | 2 Phosphatidylglycerol (dihexadecanoyl, n-C16:0) ⇌ Cardiolipin (tetrahexadecanoyl, n-C16:0) + Glycerol | cytosol | - | k141_2718_2 or k141_3055_15 | -
Phosphatidylglycerol synthase (n-C16:0) | CDP-1,2-dihexadecanoylglycerol + Glycerol 3-phosphate → CMP + H+ + Phosphatidylglycerophosphate (dihexadecanoyl, n-C16:0) | cytosol | 2.7.8.5 | k141_308_137 or k141_3846_1 | -
Phosphatidylglycerol phosphate phosphatase (n-C16:0) | H2O + Phosphatidylglycerophosphate (dihexadecanoyl, n-C16:0) → Phosphatidylglycerol (dihexadecanoyl, n-C16:0) + Phosphate | cytosol | 3.1.3.27 | k141_308_139 | -
Diacylglycerol kinase (n-C18:0) | 1,2-Diacyl-sn-glycerol (dioctadecanoyl, n-C18:0) + ATP → ADP + H+ + 1,2-dioctadecanoyl-sn-glycerol 3-phosphate | cytosol | - | - | -
CDP-diacylglycerol synthetase (n-C18:0) | CTP + H+ + 1,2-dioctadecanoyl-sn-glycerol 3-phosphate → CDP-1,2-dioctadecanoylglycerol + Diphosphate | cytosol | 2.7.7.41 | k141_3038_2 or k141_306_59 or k141_543_19 | -
Phosphatidylglycerol synthase (n-C18:0) | CDP-1,2-dioctadecanoylglycerol + Glycerol 3-phosphate → CMP + H+ + Phosphatidylglycerophosphate (dioctadecanoyl, n-C18:0) | cytosol | 2.7.8.5 | k141_3846_1 | -
Phosphatidylglycerol phosphate phosphatase (n-C18:0) | H2O + Phosphatidylglycerophosphate (dioctadecanoyl, n-C18:0) → Phosphatidylglycerol (dioctadecanoyl, n-C18:0) + Phosphate | cytosol | 3.1.3.27 | k141_308_139 | -
Diacylglycerol kinase (n-C18:1) | 1,2-Diacyl-sn-glycerol (dioctadec-11-enoyl, n-C18:1) + ATP → ADP + H+ + 1,2-dioctadec-11-enoyl-sn-glycerol 3-phosphate | cytosol | - | - | -
CDP-diacylglycerol synthetase (n-C18:1) | CTP + H+ + 1,2-dioctadec-11-enoyl-sn-glycerol 3-phosphate → CDP-1,2-dioctadec-11-enoylglycerol + Diphosphate | cytosol | 2.7.7.41 | k141_3038_2 or k141_306_59 or k141_543_19 | -
Phosphatidylglycerol synthase (n-C18:1) | CDP-1,2-dioctadec-11-enoylglycerol + Glycerol 3-phosphate → CMP + H+ + Phosphatidylglycerophosphate (dioctadec-11-enoyl, n-C18:1) | cytosol | 2.7.8.5 | k141_3846_1 | -
Phosphatidylglycerol phosphate phosphatase (n-C18:1) | H2O + Phosphatidylglycerophosphate (dioctadec-11-enoyl, n-C18:1) → Phosphatidylglycerol (dioctadec-11-enoyl, n-C18:1) + Phosphate | cytosol | 3.1.3.27 | k141_308_139 | -
Glycerol 3 phosphate dehydrogenase  NAD | Dihydroxyacetone phosphate + H+ + NADH ⇌ Glycerol 3-phosphate + NAD+ | cytosol | 1.1.1.8, 1.1.1.94 | k141_3540_74 | -
Glycerol-3-phosphate acyltransferase (C12:0) | Dodecanoyl-ACP (n-C12:0ACP) + Glycerol 3-phosphate → 1-dodecanoyl-sn-glycerol 3-phosphate + Acyl carrier protein | cytosol | 2.3.1.15 | k141_2249_26 | -
Glycerol-3-phosphate acyltransferase (C14:1) | Glycerol 3-phosphate + Cis-tetradec-7-enoyl-[acyl-carrier protein] (n-C14:1) → 1-tetradec-7-enoyl-sn-glycerol 3-phosphate + Acyl carrier protein | cytosol | 2.3.1.15 | k141_2249_26 | -
1-tetradec-7-enoyl-sn-glycerol 3-phosphate O-acyltransferase (n-C14:1) | 1-tetradec-7-enoyl-sn-glycerol 3-phosphate + Cis-tetradec-7-enoyl-[acyl-carrier protein] (n-C14:1) → Acyl carrier protein + 1,2-ditetradec-7-enoyl-sn-glycerol 3-phosphate | cytosol | 2.3.1.51 | k141_1076_10 | -
CDP-diacylglycerol synthetase (n-C14:1) | CTP + H+ + 1,2-ditetradec-7-enoyl-sn-glycerol 3-phosphate → CDP-1,2-ditetradec-7-enoylglycerol + Diphosphate | cytosol | 2.7.7.41 | k141_3038_2 or k141_306_59 or k141_543_19 | -
Phosphatidylglycerol synthase (n-C14:1) | CDP-1,2-ditetradec-7-enoylglycerol + Glycerol 3-phosphate → CMP + H+ + Phosphatidylglycerophosphate (ditetradec-7-enoyl, n-C14:1) | cytosol | - | k141_3846_1 | -
Phosphatidylglycerol phosphate phosphatase (n-C14:1) | H2O + Phosphatidylglycerophosphate (ditetradec-7-enoyl, n-C14:1) → Phosphatidylglycerol (ditetradec-7-enoyl, n-C14:1) + Phosphate | cytosol | - | k141_308_139 | -
Phosphatidylserine syntase (n-C14:1) | CDP-1,2-ditetradec-7-enoylglycerol + L-Serine → CMP + H+ + Phosphatidylserine (ditetradec-7-enoyl, n-C14:1) | cytosol | - | k141_2135_130 | -
Phosphatidylserine decarboxylase (n-C14:1) | H+ + Phosphatidylserine (ditetradec-7-enoyl, n-C14:1) → CO2 + Phosphatidylethanolamine (ditetradec-7-enoyl, n-C14:1) | cytosol | - | k141_2135_131 | -
Glycerol-3-phosphate acyltransferase (C16:1) | Glycerol 3-phosphate + Cis-hexadec-9-enoyl-[acyl-carrier protein] (n-C16:1) → 1-hexadec-9-enoyl-sn-glycerol 3-phosphate + Acyl carrier protein | cytosol | 2.3.1.15 | k141_2249_26 | -
Lysophospholipase L2 (2-acylglycerophosphotidate, n-C14:1) | 2-tetradec-7-enoyl-sn-glycerol 3-phosphate + H2O → Glycerol 3-phosphate + 2 H+ + Tetradecenoate (n-C14:1) | cytosol | 3.1.1.5 | - | -
Lysophospholipase L2 (2-acylglycerophosphoethanolamine, n-C12:0) | 2-Acyl-sn-glycero-3-phosphoethanolamine (n-C12:0) + H2O → Dodecanoate (n-C12:0) + Sn-Glycero-3-phosphoethanolamine + H+ | cytosol | - | - | -
2-acyl-glycerophospho-ethanolamine acyltransferase (n-C12:0) | 2-Acyl-sn-glycero-3-phosphoethanolamine (n-C12:0) + ATP + Dodecanoate (n-C12:0) → AMP + Phosphatidylethanolamine (didodecanoyl, n-C12:0) + Diphosphate | cytosol | - | k141_1278_18 or k141_1485_2 | -
Glycerophosphodiester phosphodiesterase (Glycerophosphoethanolamine) | Sn-Glycero-3-phosphoethanolamine + H2O → Ethanolamine + Glycerol 3-phosphate + H+ | cytosol | 3.1.4.2, 3.1.4.46 | k141_1076_47 or k141_2147_3 or k141_2456_27 or k141_3575_8 | -
Lysophospholipase L2 (2-acylglycerophosphoethanolamine, n-C14:1) | 2-Acyl-sn-glycero-3-phosphoethanolamine (n-C14:1) + H2O → Sn-Glycero-3-phosphoethanolamine + H+ + Tetradecenoate (n-C14:1) | cytosol | - | - | -
Lysophospholipase L2 (2-acylglycerophosphoethanolamine, n-C16:1) | 2-Acyl-sn-glycero-3-phosphoethanolamine (n-C16:1) + H2O → Sn-Glycero-3-phosphoethanolamine + H+ + Hexadecenoate (n-C16:1) | cytosol | - | - | -
2-acyl-glycerophospho-ethanolamine acyltransferase (n-C16:1) | 2-Acyl-sn-glycero-3-phosphoethanolamine (n-C16:1) + ATP + Hexadecenoate (n-C16:1) → AMP + Phosphatidylethanolamine (dihexadec-9enoyl, n-C16:1) + Diphosphate | cytosol | - | k141_1278_18 or k141_1485_2 | -
Phosphatidylglycerol phosphate phosphatase (periplasm, n-C14:0) | H2O + Phosphatidylglycerophosphate (didodecanoyl, n-C12:0) → Phosphatidylglycerol (didodecanoyl, n-C12:0) + Phosphate | periplasm | 3.1.3.27 | k141_308_139 | -
Cardiolipin synthase (periplasmic, n-C12:0) | 2 Phosphatidylglycerol (didodecanoyl, n-C12:0) ⇌ Cardiolipin (tetradodecanoyl, n-C12:0) + Glycerol | periplasm | - | k141_2639_18 or k141_2718_2 or k141_3055_15 | -
Cardiolipin hydrolase (periplasm, n-C12:0) | Cardiolipin (tetradodecanoyl, n-C12:0) + H2O → H+ + 1,2-didodecanoyl-sn-glycerol 3-phosphate + Phosphatidylglycerol (didodecanoyl, n-C12:0) | periplasm | - | - | -
Phospholipase A2 (phosphatidate, n-C12:0) (periplasm) | H2O + 1,2-didodecanoyl-sn-glycerol 3-phosphate → 1-dodecanoyl-sn-glycerol 3-phosphate + Dodecanoate (n-C12:0) + H+ | periplasm | 3.1.1.4 | - | -
Lysophospholipase L1 (2-acylglycerophosphotidate, n-C12:0) (periplasm) | 1-dodecanoyl-sn-glycerol 3-phosphate + H2O → Dodecanoate (n-C12:0) + Glycerol 3-phosphate + H+ | periplasm | 3.1.1.5 | - | -
Cardiolipin synthase (periplasmic, n-C14:0) | 2 Phosphatidylglycerol (ditetradecanoyl, n-C14:0) ⇌ Cardiolipin (tetratetradecanoyl, n-C14:0) + Glycerol | periplasm | - | k141_2639_18 or k141_2718_2 or k141_3055_15 | -
Cardiolipin hydrolase (periplasm, n-C14:0) | Cardiolipin (tetratetradecanoyl, n-C14:0) + H2O → H+ + 1,2-ditetradecanoyl-sn-glycerol 3-phosphate + Phosphatidylglycerol (ditetradecanoyl, n-C14:0) | periplasm | - | - | -
Phosphatidate phosphatase (periplasmic, n-C14:0) | H2O + 1,2-ditetradecanoyl-sn-glycerol 3-phosphate → 1,2-Diacyl-sn-glycerol (ditetradecanoyl, n-C14:0) + Phosphate | periplasm | - | - | -
Cardiolipin synthase (periplasmic, n-C14:1) | 2 Phosphatidylglycerol (ditetradec-7-enoyl, n-C14:1) ⇌ Cardiolipin (tetratetradec-7-enoyl, n-C14:1) + Glycerol | periplasm | - | k141_2639_18 or k141_2718_2 or k141_3055_15 | -
Cardiolipin hydrolase (periplasm, n-C14:1) | Cardiolipin (tetratetradec-7-enoyl, n-C14:1) + H2O → H+ + 1,2-ditetradec-7-enoyl-sn-glycerol 3-phosphate + Phosphatidylglycerol (ditetradec-7-enoyl, n-C14:1) | periplasm | - | - | -
Phospholipase A1 (phosphatidate, n-C14:1) (periplasm) | H2O + 1,2-ditetradec-7-enoyl-sn-glycerol 3-phosphate → 2-tetradec-7-enoyl-sn-glycerol 3-phosphate + Tetradecenoate (n-C14:1) | periplasm | 3.1.1.32 | - | -
Cardiolipin synthase (periplasmic, n-C16:0) | 2 Phosphatidylglycerol (dihexadecanoyl, n-C16:0) ⇌ Cardiolipin (tetrahexadecanoyl, n-C16:0) + Glycerol | periplasm | - | k141_2639_18 or k141_2718_2 or k141_3055_15 | -
Cardiolipin hydrolase (periplasm, n-C16:0) | Cardiolipin (tetrahexadecanoyl, n-C16:0) + H2O → H+ + 1,2-dihexadecanoyl-sn-glycerol 3-phosphate + Phosphatidylglycerol (dihexadecanoyl, n-C16:0) | periplasm | - | - | -
Phosphatidate phosphatase (periplasmic, n-C16:0) | H2O + 1,2-dihexadecanoyl-sn-glycerol 3-phosphate → 1,2-Diacyl-sn-glycerol (dihexadecanoyl, n-C16:0) + Phosphate | periplasm | 3.1.3.4 | - | -
Cardiolipin synthase (periplasmic, n-C16:1) | 2 Phosphatidylglycerol (dihexadec-9-enoyl, n-C16:1) ⇌ Cardiolipin (tetrahexadec-9-enoyl, n-C16:1) + Glycerol | periplasm | - | k141_2639_18 or k141_2718_2 or k141_3055_15 | -
Cardiolipin hydrolase (periplasm, n-C16:1) | Cardiolipin (tetrahexadec-9-enoyl, n-C16:1) + H2O → H+ + 1,2-dihexadec-9-enoyl-sn-glycerol 3-phosphate + Phosphatidylglycerol (dihexadec-9-enoyl, n-C16:1) | periplasm | - | - | -
Phospholipase A2 (phosphatidate, n-C16:1) (periplasm) | H2O + 1,2-dihexadec-9-enoyl-sn-glycerol 3-phosphate → 1-hexadec-9-enoyl-sn-glycerol 3-phosphate + H+ + Hexadecenoate (n-C16:1) | periplasm | - | - | -
Lysophospholipase L1 (2-acylglycerophosphotidate, n-C16:1) (periplasm) | 1-hexadec-9-enoyl-sn-glycerol 3-phosphate + H2O → Glycerol 3-phosphate + H+ + Hexadecenoate (n-C16:1) | periplasm | - | - | -
Cardiolipin synthase (periplasmic, n-C18:0) | 2 Phosphatidylglycerol (dioctadecanoyl, n-C18:0) ⇌ Cardiolipin (tetraoctadecanoyl, n-C18:0) + Glycerol | periplasm | - | k141_2639_18 or k141_2718_2 or k141_3055_15 | -
Cardiolipin hydrolase (periplasm, n-C18:0) | Cardiolipin (tetraoctadecanoyl, n-C18:0) + H2O → H+ + 1,2-dioctadecanoyl-sn-glycerol 3-phosphate + Phosphatidylglycerol (dioctadecanoyl, n-C18:0) | periplasm | - | - | -
Phosphatidate phosphatase (periplasmic, n-C18:0) | H2O + 1,2-dioctadecanoyl-sn-glycerol 3-phosphate → 1,2-Diacyl-sn-glycerol (dioctadecanoyl, n-C18:0) + Phosphate | periplasm | - | - | -
Cardiolipin synthase (periplasmic, n-C18:1) | 2 Phosphatidylglycerol (dioctadec-11-enoyl, n-C18:1) ⇌ Cardiolipin (tetraoctadec-11-enoyl, n-C18:1) + Glycerol | periplasm | - | k141_2639_18 or k141_2718_2 or k141_3055_15 | -
Cardiolipin hydrolase (periplasm, n-C18:1) | Cardiolipin (tetraoctadec-11-enoyl, n-C18:1) + H2O → H+ + 1,2-dioctadec-11-enoyl-sn-glycerol 3-phosphate + Phosphatidylglycerol (dioctadec-11-enoyl, n-C18:1) | periplasm | - | - | -
Phosphatidate phosphatase (periplasmic, n-C18:1) | H2O + 1,2-dioctadec-11-enoyl-sn-glycerol 3-phosphate → 1,2-Diacyl-sn-glycerol (dioctadec-11-enoyl, n-C18:1) + Phosphate | periplasm | - | - | -
Phospholipase A1 (phosphatidylglycerol, n-C18:1) (periplasm) | H2O + Phosphatidylglycerol (dioctadec-11-enoyl, n-C18:1) → 2-Acyl-sn-glycero-3-phosphoglycerol (n-C18:1) + H+ + Octadecenoate (n-C18:1) | periplasm | - | - | -
Phosphatidylglycerol phosphate phosphatase (periplasm, n-C14:0) | H2O + Phosphatidylglycerophosphate (ditetradecanoyl, n-C14:0) → Phosphatidylglycerol (ditetradecanoyl, n-C14:0) + Phosphate | periplasm | - | k141_308_139 | -
Phosphatidylglycerol phosphate phosphatase (periplasm, n-C14:1) | H2O + Phosphatidylglycerophosphate (ditetradec-7-enoyl, n-C14:1) → Phosphatidylglycerol (ditetradec-7-enoyl, n-C14:1) + Phosphate | periplasm | - | k141_308_139 | -
Phosphatidylglycerol phosphate phosphatase (periplasm, n-C16:0) | H2O + Phosphatidylglycerophosphate (dihexadecanoyl, n-C16:0) → Phosphatidylglycerol (dihexadecanoyl, n-C16:0) + Phosphate | periplasm | 3.1.3.27 | k141_308_139 | -
Phosphatidylglycerol phosphate phosphatase (periplasm, n-C16:1) | H2O + Phosphatidylglycerophosphate (dihexadec-9-enoyl, n-C16:1) → Phosphatidylglycerol (dihexadec-9-enoyl, n-C16:1) + Phosphate | periplasm | 3.1.3.27 | k141_308_139 | -
Phosphatidylglycerol phosphate phosphatase (periplasm, n-C18:0) | H2O + Phosphatidylglycerophosphate (dioctadecanoyl, n-C18:0) → Phosphatidylglycerol (dioctadecanoyl, n-C18:0) + Phosphate | periplasm | 3.1.3.27 | k141_308_139 | -
Phosphatidylglycerol phosphate phosphatase (periplasm, n-C18:1) | H2O + Phosphatidylglycerophosphate (dioctadec-11-enoyl, n-C18:1) → Phosphatidylglycerol (dioctadec-11-enoyl, n-C18:1) + Phosphate | periplasm | 3.1.3.27 | k141_308_139 | -
Phospholipase A1 (phosphatidylethanolamine, n-C12:0) (periplasm) | H2O + Phosphatidylethanolamine (didodecanoyl, n-C12:0) → 2-Acyl-sn-glycero-3-phosphoethanolamine (n-C12:0) + Dodecanoate (n-C12:0) + H+ | periplasm | - | - | -
Phospholipase A1 (phosphatidylethanolamine, n-C14:0) (periplasm) | H2O + Phosphatidylethanolamine (ditetradecanoyl, n-C14:0) → 2-Acyl-sn-glycero-3-phosphoethanolamine (n-C14:0) + H+ + Tetradecanoate (n-C14:0) | periplasm | - | - | -
Phospholipase A1 (phosphatidylethanolamine, n-C14:1) (periplasm) | H2O + Phosphatidylethanolamine (ditetradec-7-enoyl, n-C14:1) → 2-Acyl-sn-glycero-3-phosphoethanolamine (n-C14:1) + H+ + Tetradecenoate (n-C14:1) | periplasm | - | - | -
Phospholipase A1 (phosphatidylethanolamine, n-C16:0) (periplasm) | H2O + Phosphatidylethanolamine (dihexadecanoyl, n-C16:0) → 2-Acyl-sn-glycero-3-phosphoethanolamine (n-C16:0) + H+ + Hexadecanoate (n-C16:0) | periplasm | 3.1.1.32 | - | -
Phospholipase A1 (phosphatidylethanolamine, n-C16:1) (periplasm) | H2O + Phosphatidylethanolamine (dihexadec-9enoyl, n-C16:1) → 2-Acyl-sn-glycero-3-phosphoethanolamine (n-C16:1) + H+ + Hexadecenoate (n-C16:1) | periplasm | - | - | -
Phospholipase A1 (phosphatidylethanolamine, n-C18:0) (periplasm) | H2O + Phosphatidylethanolamine (dioctadecanoyl, n-C18:0) → 2-Acyl-sn-glycero-3-phosphoethanolamine (n-C18:0) + H+ + Octadecanoate (n-C18:0) | periplasm | 3.1.1.32 | - | -
Phospholipase A1 (phosphatidylethanolamine, n-C18:1) (periplasm) | H2O + Phosphatidylethanolamine (dioctadec-11-enoyl, n-C18:1) → 2-Acyl-sn-glycero-3-phosphoethanolamine (n-C18:1) + H+ + Octadecenoate (n-C18:1) | periplasm | - | - | -

Subsystem: Glycerophospholipid metabolism